Phosphatidylethanolamine Biosynthesis PE(18:3(9Z,12Z,15Z)/14:0) (SMP0131409, PW133077)

Organism: Mus musculus
Category: Metabolite Pathway / Metabolic
Propagated by homology from PW016217

Reactions among these elements
1. Ethanolamine + Adenosine triphosphate => O-Phosphoethanolamine + Adenosine diphosphate + Hydrogen Ion; enzyme: Choline/ethanolamine kinase (Chka)
2. Cytidine triphosphate + O-Phosphoethanolamine => Pyrophosphate + CDP-ethanolamine; enzyme: Ethanolamine-phosphate cytidylyltransferase (Pcyt2)
3. CDP-ethanolamine + DG(18:3(9Z,12Z,15Z)/14:0/0:0) => Cytidine monophosphate + PE(18:3(9Z,12Z,15Z)/14:0); enzyme: Choline/ethanolaminephosphotransferase
4. PC(18:3(9Z,12Z,15Z)/14:0) + L-Serine => Choline + PS(18:3(9Z,12Z,15Z)/14:0); enzyme: Phosphatidylserine synthase
5. PS(18:3(9Z,12Z,15Z)/14:0) => PE(18:3(9Z,12Z,15Z)/14:0) + Carbon dioxide; enzyme: Phosphatidylserine decarboxylase

Proteins
Ethanolamine-phosphate cytidylyltransferase (Pcyt2, Q922E4)

Metabolites
Adenosine diphosphate; Adenosine triphosphate; Carbon dioxide; CDP-ethanolamine; Choline; Cytidine monophosphate; Cytidine triphosphate; DG(18:3(9Z,12Z,15Z)/14:0/0:0); Ethanolamine; Hydrogen Ion; L-Serine; O-Phosphoethanolamine; PC(18:3(9Z,12Z,15Z)/14:0); PE(18:3(9Z,12Z,15Z)/14:0); Phosphatidylcholine; PS(18:3(9Z,12Z,15Z)/14:0); Pyrophosphate

Summary
Phosphatidylethanolamines (PE) are a class of phospholipids that incorporate a phosphoric acid headgroup into a diacylglycerol backbone. They are the second most abundant phospholipid in eukaryotic cell membranes, and contrary to phosphatidylcholine, it is concentrated with phosphatidylserine in the cell membrane's inner leaflet. In Homo sapiens, there exist two phosphatidylethanolamine biosynthesis pathways. In the visualization, all enzymes that are dark green in colour are membrane-localized. The first pathway synthesizes phosphatidylethanolamine from ethanolamine via the Kennedy pathway. First, the cytosol-localized enzyme choline/ethanolamine kinase catalyzes the conversion of choline into phosphocholine. Second, choline-phosphate cytidylyltransferase, localized to the endoplasmic reticulum membrane, catalyzes the conversion of phosphocholine to CDP-choline. Last, choline/ethanolaminephosphotransferase catalyzes phosphatidylcholine biosynthesis from CDP-choline. It requires either magnesium or manganese ions as cofactors. Phosphatidylethanolamine is also synthesized from phosphatidylserine at the mitochondrial inner membrane by phosphatidylserine decarboxylase. Phosphatidylserine, itself, is synthesized using a base-exchange reaction with phosphatidylcholine. This reaction is catalyzed by phosphatidylserine synthase which is located in the endoplasmic reticulum membrane.

References
PMID 9714798, PMID 10706593, PMID 19468303, PMID 15489334, PMID 21183079, PMID 9516423